Diel_AraGEM_completed (LucianaMartins26/DielModels): Reactions with no subsystem (part 15 of 17)
Organism: Arabidopsis thaliana
2917 reactions and 1378 genes.

2538. LUT1 (LUTEIN DEFICIENT 1); oxygen binding  [SP:tr:Q6TBX7_ARATH] (R07531_c_Night)
   Zeinoxanthin Night → Lutein Night  (cytosol Night)

2539. LUT1 (LUTEIN DEFICIENT 1); oxygen binding  [SP:tr:Q6TBX7_ARATH] (R07850_c_Night)
   alpha-Carotene Night → alpha-Cryptoxanthin Night  (cytosol Night)

2540. BETA-OHASE 1 (BETA-HYDROXYLASE 1); beta-carotene hydroxylase (R07851_c_Night)
   alpha-Cryptoxanthin Night → Lutein Night  (cytosol Night)

2541. LYC (LYCOPENE CYCLASE); lycopene beta cyclase (R07856_c_Night)
   beta-Zeacarotene Night → 7,8-Dihydro-beta-carotene Night  (cytosol Night) Closed in the default model.

2542. BETA-OHASE 1 (BETA-HYDROXYLASE 1); beta-carotene hydroxylase (R07558_c_Night)
   beta-Carotene Night → beta-Cryptoxanthin Night  (cytosol Night)

2543. BETA-OHASE 1 (BETA-HYDROXYLASE 1); beta-carotene hydroxylase (R07559_c_Night)
   beta-Cryptoxanthin Night → Zeaxanthin Night  (cytosol Night)

2544. A11/CFI/TT5 (TRANSPARENT TESTA 5); chalcone isomerase (R07990_c_Night)
   Pinocembrin chalcone Night → Pinocembrin Night  (cytosol Night)

2545. isoleucyl-tRNA synthetase, putative / isoleucine--tRNA ligase, putative (R03656_c_Night)
   ATP_c Night + L-Isoleucine Night + tRNA(Ile)_c Night → AMP_c Night + L-Isoleucyl-tRNA(Ile)_c Night + Pyrophosphate_c Night  (cytosol Night)

2546. riboflavin kinase/FAD synthetase family protein (R00549_c_Night)
   ATP_c Night + Riboflavin_c Night → ADP_c Night + FMN Night  (cytosol Night)

2547. 4-hydroxyphenylpyruvate dioxygenase (HPD) (R01372_c_Night)
   Oxygen_c Night + Phenylpyruvate Night → 2-Hydroxyphenylacetate Night + CO2_c Night  (cytosol Night)

2548. homogentisate 1,2-dioxygenase (R02519_c_Night)
   Homogentisate Night + Oxygen_c Night → 4-Maleylacetoacetate Night  (cytosol Night)

2549. catalase 3 (SEN2) (R02670_c_Night)
   2 3-Hydroxyanthranilate Night + 2 Oxygen_c Night → Cinnavalininate Night + 2 H2O2 Night  (cytosol Night)

2550. coproporphyrinogen III oxidase, putative / coproporphyrinogenase, putative / coprogen oxidase, putative (R03220_c_Night)
   Coproporphyrinogen III Night + Oxygen_c Night → Protoporphyrinogen IX Night + 2 CO2_c Night + 2 H2O_c Night  (cytosol Night)

2551. protoporphyrinogen oxidase (PPOX) (R03222_c_Night)
   3 Oxygen_c Night + 2 Protoporphyrinogen IX Night → 6 H2O_c Night + 2 Protoporphyrin Night  (cytosol Night)

2552. ferrochelatase II (R00310_c_Night)
   Fe2+ Night + Protoporphyrin Night → Heme Night + 2 H+_c Night  (cytosol Night)

2553. COX10 (CYTOCHROME C OXIDASE 10); prenyltransferase (R07411_c_Night)
   Heme Night → Heme O Night  (cytosol Night)

2554. COX15 (CYTOCHROME C OXIDASE 15)  [SP:Q9FKT8_ARATH] (R07412_c_Night)
   Heme O Night → Heme A Night  (cytosol Night)

2555. copper amine oxidase, putative (R04027_c_Night)
   N-Methylputrescine Night + Oxygen_c Night → 1-Methylpyrrolinium Night + H2O2 Night + NH3_c Night  (cytosol Night)

2556. monooxygenase family protein (R04982_c_Night)
   2-Hexaprenyl-6-methoxyphenol Night + Oxygen_c Night → 2-Hexaprenyl-6-methoxy-1,4-benzoquinone Night + H2O_c Night  (cytosol Night)

2557. UbiE/COQ5 methyltransferase family (R04983_c_Night)
   2-Hexaprenyl-6-methoxy-1,4-benzoquinone Night + S-Adenosyl-L-methionine Night → 2-Hexaprenyl-3-methyl-6-methoxy-1,4-benzoquinone Night + S-Adenosyl-L-homocysteine Night  (cytosol Night)

2558. omega-3 fatty acid desaturase, chloroplast (FAD7) (FADD) (R05492_c_Night)
   1,1,1-Trichloro-2,2-bis(4-chlorophenyl)ethane Night + Oxygen_c Night → cis-2,3-Dihydrodiol 1,1,1-Trichloro-2,2-bis(4'-chlorophenyl)ethane Night  (cytosol Night)

2559. 3-oxoacyl-[acyl-carrier-protein] synthase III, chloroplast / beta-ketoacyl-ACP synthase III / 3-ketoacyl-acyl carrier protein synthase III (KAS III) (R04726_c_Night)
   Dodecanoyl-[acyl-carrier protein] Night + Malonyl-[acyl-carrier protein] Night → 3-Oxotetradecanoyl-[acp] Night + CO2_c Night  (cytosol Night)

2560. 3-oxoacyl-[acyl-carrier-protein] synthase III, chloroplast / beta-ketoacyl-ACP synthase III / 3-ketoacyl-acyl carrier protein synthase III (KAS III) (R04952_c_Night)
   Butyryl-[acp] Night + Malonyl-[acyl-carrier protein] Night → 3-Oxohexanoyl-[acp] Night + CO2_c Night  (cytosol Night)

2561. 3-oxoacyl-[acyl-carrier-protein] synthase III, chloroplast / beta-ketoacyl-ACP synthase III / 3-ketoacyl-acyl carrier protein synthase III (KAS III) (R04957_c_Night)
   Hexanoyl-[acp] Night + Malonyl-[acyl-carrier protein] Night → 3-Oxooctanoyl-[acp] Night + CO2_c Night  (cytosol Night)

2562. 3-oxoacyl-[acyl-carrier-protein] synthase III, chloroplast / beta-ketoacyl-ACP synthase III / 3-ketoacyl-acyl carrier protein synthase III (KAS III) (R04960_c_Night)
   Malonyl-[acyl-carrier protein] Night + Octanoyl-[acp] Night → 3-Oxodecanoyl-[acp] Night + CO2_c Night  (cytosol Night)

2563. 3-oxoacyl-[acyl-carrier-protein] synthase III, chloroplast / beta-ketoacyl-ACP synthase III / 3-ketoacyl-acyl carrier protein synthase III (KAS III) (R04963_c_Night)
   Decanoyl-[acp] Night + Malonyl-[acyl-carrier protein] Night → 3-Oxododecanoyl-[acp] Night + CO2_c Night  (cytosol Night)

2564. 3-oxoacyl-[acyl-carrier-protein] synthase III, chloroplast / beta-ketoacyl-ACP synthase III / 3-ketoacyl-acyl carrier protein synthase III (KAS III) (R04968_c_Night)
   Malonyl-[acyl-carrier protein] Night + Tetradecanoyl-[acp] Night → 3-Oxohexadecanoyl-[acp] Night + CO2_c Night  (cytosol Night)

2565. FAB1 (FATTY ACID BIOSYNTHESIS 1); fatty-acid synthase (R07762_c_Night)
   Hexadecanoyl-[acp] Night + Malonyl-[acyl-carrier protein] Night → 3-Oxostearoyl-[acp] Night + CO2_c Night  (cytosol Night)

2566. chalcone and stilbene synthase family protein (R06568_c_Night)
   p-Coumaroyl-CoA Night → Isoliquiritigenin Night  (cytosol Night)

2567. chalcone-flavanone isomerase / chalcone isomerase (CHI) (R06556_c_Night)
   Isoliquiritigenin Night ⇌ Liquiritigenin Night  (cytosol Night)

2568. CYP98A8 (cytochrome P450, family 98, subfamily A, polypeptide 8); oxygen binding (R07436_c_Night)
   p-Coumaroyl-CoA Night → Caffeoyl-CoA Night  (cytosol Night)

2569. 2,3-biphosphoglycerate-independent phosphoglycerate mutase family protein / phosphoglyceromutase family protein (R02952_c_Night)
   4-Coumarate Night → 4-Hydroxystyrene Night + CO2_c Night  (cytosol Night)

2570. 4-Coumarate:oxygen oxidoreductase (R02950_c_Night)
   4-Coumarate Night + Oxygen_c Night → 3,4-Dihydroxy-trans-cinnamate Night + H2O_c Night  (cytosol Night)

2571. S-Adenosyl-L-methionine:3,4-dihydroxy-trans-cinnamate 3-O-methyltransferase (R03366_c_Night)
   3,4-Dihydroxy-trans-cinnamate Night + S-Adenosyl-L-methionine Night → Ferulate Night + S-Adenosyl-L-homocysteine Night  (cytosol Night)

2572. CYP98A8 (cytochrome P450, family 98, subfamily A, polypeptide 8); oxygen binding (R07826_c_Night)
   4-Coumarate Night → 3,4-Dihydroxy-trans-cinnamate Night  (cytosol Night)

2573. riboflavin biosynthesis protein, putative (R07281_c_Night)
   D-Ribulose 5-phosphate Night → 3,4-Dihydroxy-2-butanone 4-phosphate Night + Formate Night  (cytosol Night)

2574. R04457_c_Night
   3,4-Dihydroxy-2-butanone 4-phosphate Night → 6,7-Dimethyl-8-(1-D-ribityl)lumazine Night + 2 H2O_c Night + Orthophosphate_c Night  (cytosol Night)

2575. lumazine-binding family protein (R00066_c_Night)
   2 6,7-Dimethyl-8-(1-D-ribityl)lumazine Night → Riboflavin_c Night  (cytosol Night)

2576. arginine decarboxylase 1 (SPE1) (ARGDC) (R00566_c_Night)
   L-Arginine Night → Agmatine Night + CO2_c Night  (cytosol Night)

2577. diacylglycerol kinase (ATDGK1) (R02240_c_Night)
   1,2-Diacyl-sn-glycerol Night + ATP_c Night → ADP_c Night + Phosphatidate Night  (cytosol Night)

2578. 1,2-diacylglycerol 3-beta-galactosyltransferase, putative / monogalactosyldiacylglycerol synthase, putative / MGDG synthase, putative (R02691_c_Night)
   1,2-Diacyl-sn-glycerol Night + UDP-D-galactose Night → 1,2-Diacyl-3-beta-D-galactosyl-sn-glycerol Night + UDP Night  (cytosol Night)

2579. chorismate mutase, putative (R01715_c_Night)
   Chorismate Night ⇌ Prephenate Night  (cytosol Night)

2580. Prephenate hydro-lyase (decarboxylating) (R01373N_c_Night)
   Prephenate Night → CO2_c Night + H2O_c Night + Phenylpyruvate Night  (cytosol Night)

2581. isochorismate synthase 1 (ICS1) / isochorismate mutase (R01717_c_Night)
   Chorismate Night ⇌ Isochorismate Night  (cytosol Night)

2582. aminodeoxychorismate synthase (R01716_c_Night)
   Chorismate Night + L-Glutamine_c Night → 4-Amino-4-deoxychorismate Night + L-Glutamate_c Night  (cytosol Night)

2583. aminodeoxychorismate lyase (R05553_c_Night)
   4-Amino-4-deoxychorismate Night → 4-Aminobenzoate Night + Pyruvate_c Night  (cytosol Night)

2584. R03066_c_Night
   2-Amino-7,8-dihydro-4-hydroxy-6-(diphosphooxymethyl)pteridine Night + 4-Aminobenzoate Night → Dihydropteroate Night + Pyrophosphate_c Night  (cytosol Night)

2585. pantoate-beta-alanine ligase (R02473_c_Night)
   (R)-Pantoate Night + ATP_c Night + beta-Alanine Night → Pantothenate Night + AMP_c Night + Pyrophosphate_c Night  (cytosol Night)

2586. pyruvate dehydrogenase E1 component alpha subunit, chloroplast (R03270_c_Night)
   2-(alpha-Hydroxyethyl)thiamine diphosphate Night + Lipoamide Night → S-Acetyldihydrolipoamide Night + Thiamin diphosphate_c Night  (cytosol Night)

2587. ketol-acid reductoisomerase (R05069_c_Night)
   (S)-2-Aceto-2-hydroxybutanoate Night ⇌ (R)-3-Hydroxy-3-methyl-2-oxopentanoate Night  (cytosol Night)

2588. uridine 5'-monophosphate synthase / UMP synthase (PYRE-F) (UMPS) (R08231_c_Night)
   5-FU Night + 5-Phospho-alpha-D-ribose 1-diphosphate Night → 5-Fluorouridine monophosphate Night + Pyrophosphate_c Night  (cytosol Night)

2589. phosphoribosyltransferase family protein (R08237_c_Night)
   5-Phospho-alpha-D-ribose 1-diphosphate Night + 6-Mercaptopurin Night → 6-Thioinosine 5'-monophosphate Night + Pyrophosphate_c Night  (cytosol Night)

2590. phosphoribosyltransferase family protein (R08238_c_Night)
   6-Methylmercaptopurine Night + 5-Phospho-alpha-D-ribose 1-diphosphate Night → 6-Methylthiopurine 5'-monophosphate ribonucleotide Night + Pyrophosphate_c Night  (cytosol Night)

2591. phosphoribosyltransferase family protein (R08245_c_Night)
   Thioguanine Night + 5-Phospho-alpha-D-ribose 1-diphosphate Night → 6-Thioguanosine monophosphate Night + Pyrophosphate_c Night  (cytosol Night)

2592. bacterial transferase hexapeptide repeat-containing protein (R04567_c_Night)
   UDP-N-acetyl-D-glucosamine Night + (3R)-3-Hydroxytetradecanoyl-[acyl-carrier protein] Night → UDP-3-O-(3-hydroxytetradecanoyl)-N-acetylglucosamine Night  (cytosol Night)

2593. glycosyl transferase family 28 protein (R05027_c_Night)
   Undecaprenyl-diphospho-N-acetylmuramoyl-L-alanyl-D-glutamyl-L-lysyl-D-alanyl-D-alanine Night + UDP-N-acetyl-D-glucosamine Night → Undecaprenyl-diphospho-N-acetylmuramoyl-(N-acetylglucosamine)-L-alanyl-D-glutamyl-L-lysyl-D-alanyl-D-alanine Night + UDP Night  (cytosol Night)

2594. glycosyl transferase family 28 protein (R05032_c_Night)
   Undecaprenyl-diphospho-N-acetylmuramoyl-L-alanyl-D-glutamyl-meso-2,6-diaminopimeloyl-D-alanyl-D-alanine Night + UDP-N-acetyl-D-glucosamine Night → Undecaprenyl-diphospho-N-acetylmuramoyl-(N-acetylglucosamine)-L-alanyl-D-glutamyl-meso-2,6-diaminopimeloyl-D-alanyl-D-alanine Night + UDP Night  (cytosol Night)

2595. N-acetylglucosamine-phosphate mutase (R02086_c_Night)
   N-Acetyl-D-glucosamine 6-phosphate Night ⇌ N-Acetyl-D-glucosamine 1-phosphate Night  (cytosol Night)

2596. DRT101 (DNA-DAMAGE-REPAIR/TOLERATION 101); intramolecular transferase, phosphotransferases (R08193_c_Night)
   N-Acetyl-D-glucosamine 6-phosphate Night ⇌ N-Acetyl-alpha-D-glucosamine 1-phosphate Night  (cytosol Night)

2597. peptidase M1 family protein (R04951_c_Night)
   R-S-Alanylglycine Night → R-S-Alanine Night + Glycine_c Night  (cytosol Night)

2598. R00513_c_Night
   ATP_c Night + Cytidine Night → ADP_c Night + CMP Night  (cytosol Night)

2599. R00516_c_Night
   Cytidine Night + UTP_c Night → CMP Night + UDP Night  (cytosol Night)

2600. R00962_c_Night
   Cytidine Night + ITP Night → CMP Night + IDP Night  (cytosol Night)

2601. R01548_c_Night
   Cytidine Night + dATP_c Night → CMP Night + dADP Night  (cytosol Night)

2602. R02091_c_Night
   Cytidine Night + dGTP_c Night → CMP Night + dGDP Night  (cytosol Night)

2603. R02096_c_Night
   Cytidine Night + dTTP_c Night → CMP Night + dTDP Night  (cytosol Night)

2604. R02371_c_Night
   Cytidine Night + dCTP_c Night → CMP Night + dCDP Night  (cytosol Night)

2605. R02372_c_Night
   Cytidine Night + dUTP Night → CMP Night + dUDP Night  (cytosol Night)

2606. glutamate decarboxylase 2 (GAD 2) (R00489_c_Night)
   L-Aspartate_c Night → beta-Alanine Night + CO2_c Night  (cytosol Night)

2607. aspartate carabmoyltransferase, chloroplast / aspartate transcarbamylase / ATCase (PYRB) (R01397_c_Night)
   Carbamoyl phosphate Night + L-Aspartate_c Night → N-Carbamoyl-L-aspartate Night + Orthophosphate_c Night  (cytosol Night)

2608. aspartyl-tRNA synthetase, putative / aspartate--tRNA ligase, putative (R03647_c_Night)
   ATP_c Night + L-Aspartate_c Night + tRNA(Asn)_c Night → AMP_c Night + L-Aspartyl-tRNA(Asn)_c Night + Pyrophosphate_c Night  (cytosol Night)

2609. aspartyl-tRNA synthetase, putative / aspartate--tRNA ligase, putative (R05577_c_Night)
   tRNA(Asp) Night + ATP_c Night + L-Aspartate_c Night → L-Aspartyl-tRNA(Asp) Night + AMP_c Night + Pyrophosphate_c Night  (cytosol Night)

2610. ribonucleoside-diphosphate reductase small chain, putative / ribonucleotide reductase, putative (R02019_c_Night)
   GDP Night + Thioredoxin Night → H2O_c Night + Oxidized thioredoxin Night + dGDP Night  (cytosol Night)

2611. phosphoadenosine phosphosulfate reductase (R02021_c_Night)
   3'-Phosphoadenylyl sulfate Night + Thioredoxin Night → Adenosine 3',5'-bisphosphate Night + Oxidized thioredoxin Night + Sulfite Night  (cytosol Night)

2612. dehydrodolichyl diphosphate synthase / DEDOL-PP synthase (DPS) (R06447_c_Night)
   7 Isopentenyl diphosphate Night + trans,trans,cis-Geranylgeranyl diphosphate Night → di-trans,poly-cis-Undecaprenyl diphosphate Night + 7 Pyrophosphate_c Night  (cytosol Night)

2613. UDP-glucose 4-epimerase / UDP-galactose 4-epimerase / Galactowaldenase (R00291_c_Night)
   UDP-glucose Night ⇌ UDP-D-galactose Night  (cytosol Night)

2614. xyloglucan fucosyltransferase, putative (FUT7) (R04377_c_Night)
   3-D-Glucosyl-1,2-diacylglycerol Night + UDP-glucose Night → Diglucosyl-diacylglycerol Night + UDP Night  (cytosol Night)

2615. UDP-sulfoquinovose synthase / sulfite:UDP-glucose sulfotransferase / sulfolipid biosynthesis protein (SQD1) (R05775_c_Night)
   HSO3- Night + UDP-glucose Night → UDP-6-sulfoquinovose Night + H2O_c Night  (cytosol Night)

2616. UDP-sulfoquinovose:DAG sulfoquinovosyltransferase (sulfolipid synthase) (SQD2) (R06867_c_Night)
   Diacylglycerol Night + UDP-6-sulfoquinovose Night → Sulfoquinovosyldiacylglycerol Night + UDP Night  (cytosol Night)

2617. UDP-glucoronosyl/UDP-glucosyl transferase family protein (R06611_c_Night)
   Kaempferol Night + UDP-glucose Night → Kaempferol 3-O-glucoside Night + UDP Night  (cytosol Night)

2618. cellulose synthase (R02889_c_Night)
   UDP-glucose Night → Cellulose_c Night + UDP Night  (cytosol Night)

2619. UGT76C2 (UDP-glucosyl transferase 76C2); UDP-glycosyltransferase/ transferase, transferring glycosyl groups  [SP:sp:CNGT2_ARATH] (R08075_c_Night)
   Zeatin Night + UDP-glucose Night → trans-Zeatin-7-beta-D-glucoside Night + UDP Night  (cytosol Night)

2620. ATUGT85A1/UGT85A1 (UDP-GLUCOSYL TRANSFERASE 85A1); UDP-glycosyltransferase/ glucuronosyltransferase/ transferase, transferring glycosyl groups / transferase, transferring hexosyl groups  [SP:sp:COGT2_ARATH] (R08076_c_Night)
   Dihydrozeatin Night + UDP-glucose Night → Dihydrozeatin-O-glucoside Night + UDP Night  (cytosol Night)

2621. 3-oxo-5-alpha-steroid 4-dehydrogenase, putative / steroid 5-alpha-reductase, putative (R04547_c_Night)
   3alpha,7alpha-Dihydroxy-5beta-cholestanoyl-CoA Night + FAD Night → 3alpha,7alpha-Dihydroxy-5beta-cholest-24-enoyl-CoA Night + FADH2 Night  (cytosol Night)

2622. 3-oxo-5-alpha-steroid 4-dehydrogenase, putative / steroid 5-alpha-reductase, putative (R04592_c_Night)
   3alpha,7alpha,12alpha-Trihydroxy-5beta-cholestanoyl-CoA Night + FAD Night → 3alpha,7alpha,12alpha-Trihydroxy-5beta-cholest-24-enoyl-CoA Night + FADH2 Night  (cytosol Night)

2623. ACX3 (ACYL-COA OXIDASE 3); acyl-CoA oxidase (R07934_c_Night)
   (6Z,9Z,12Z,15Z,18Z,21Z)-Tetracosahexaenoyl-CoA Night + FAD Night → (2E,6Z,9Z,12Z,15Z,18Z,21Z)-Tetracosahepta-2,6,9,12,15,18,21-enoyl-CoA Night + FADH2 Night  (cytosol Night)

2624. ACX3 (ACYL-COA OXIDASE 3); acyl-CoA oxidase (R07950_c_Night)
   (6Z,9Z,12Z,15Z,18Z)-Tetracosapentaenoyl-CoA Night + FAD Night → (2E,6Z,9Z,12Z,15Z,18Z)-Tetracosahexa-2,6,9,12,15,18-enoyl-CoA Night + FADH2 Night  (cytosol Night)

2625. non enzymatic reaction (RN01_c_Night)
   L-Glutamate 5-semialdehyde Night ⇌ (S)-1-Pyrroline-5-carboxylate Night  (cytosol Night)

2626. glucose-6-phosphate isomerase, cytosolic (GPI) (phosphoglucose isomerase) (PGI) (phosphohexose isomerase) (PHI) (sp|P34795) (R02739_c_Night)
   alpha-D-Glucose 6-phosphate_c Night ⇌ beta-D-Glucose 6-phosphate Night  (cytosol Night)

2627. tRNA synthetase class II (G, H, P and S) family protein (R03661_c_Night)
   ATP_c Night + L-Proline Night + tRNA(Pro)_c Night → AMP_c Night + L-Prolyl-tRNA(Pro)_c Night + Pyrophosphate_c Night  (cytosol Night)

2628. malonyl-CoA decarboxylase family protein (R00233_c_Night)
   Malonyl-CoA Night → Acetyl-CoA Night + CO2_c Night  (cytosol Night)

2629. ATP:carbamate phosphotransferase (R01395_c_Night)
   ATP_c Night + Carbamate Night → ADP_c Night + Carbamoyl phosphate Night  (cytosol Night)

2630. pfkB type carbohydrate kinase protein family (R00174_c_Night)
   Pyridoxal Night + ATP_c Night → Pyridoxal phosphate Night + ADP_c Night  (cytosol Night)

2631. thiamin pyrophosphokinase, putative (R00619_c_Night)
   ATP_c Night + Thiamin_c Night → AMP_c Night + Thiamin diphosphate_c Night  (cytosol Night)

2632. mevalonate diphosphate decarboxylase (MVD1) (R01121_c_Night)
   (R)-5-Diphosphomevalonate Night + ATP_c Night → Isopentenyl diphosphate Night + ADP_c Night + CO2_c Night + Orthophosphate_c Night  (cytosol Night)

2633. isopentenyl-diphosphate delta-isomerase II / isopentenyl diphosphate:dimethylallyl diphosphate isomerase II (IPP2) (R01123_c_Night)
   Isopentenyl diphosphate Night ⇌ Dimethylallyl diphosphate Night  (cytosol Night)

2634. geranylgeranyl pyrophosphate synthase, putative / GGPP synthetase, putative / farnesyltranstransferase, putative (R01658_c_Night)
   Dimethylallyl diphosphate Night + Isopentenyl diphosphate Night → Geranyl diphosphate Night + Pyrophosphate_c Night  (cytosol Night)

2635. geranylgeranyl pyrophosphate synthase, putative / GGPP synthetase, putative / farnesyltranstransferase, putative (R02003_c_Night)
   Geranyl diphosphate Night + Isopentenyl diphosphate Night → Pyrophosphate_c Night + trans,trans-Farnesyl diphosphate Night  (cytosol Night)

2636. farnesyl-diphosphate farnesyltransferase 1 / squalene synthase 1 (SQS1) (R00702_c_Night)
   2 trans,trans-Farnesyl diphosphate Night → Presqualene diphosphate Night + H+_c Night + Pyrophosphate_c Night  (cytosol Night)

2637. geranylgeranyl pyrophosphate synthase, putative / GGPP synthetase, putative / farnesyltranstransferase, putative (R02061_c_Night)
   Isopentenyl diphosphate Night + trans,trans-Farnesyl diphosphate Night → Geranylgeranyl diphosphate Night + Pyrophosphate_c Night  (cytosol Night)

2638. copalyl diphosphate synthase / CPS / ent-kaurene synthetase A (GA1) (R02068_c_Night)
   Geranylgeranyl diphosphate Night → ent-Copalyl diphosphate Night  (cytosol Night)

2639. ent-kaurene synthase / ent-kaurene synthetase B (KS) (GA2) (R05092_c_Night)
   ent-Copalyl diphosphate Night → ent-Kaurene Night + Pyrophosphate_c Night  (cytosol Night)

2640. PSY (PHYTOENE SYNTHASE); geranylgeranyl-diphosphate geranylgeranyltransferase (R07916_c_Night)
   Geranylgeranyl diphosphate Night → Phytoene Night  (cytosol Night)

2641. phytoene dehydrogenase, chloroplast / phytoene desaturase (PDS) (R04786_c_Night)
   Phytoene Night → Hydrogen Night + Phytofluene Night  (cytosol Night)

2642. phytoene dehydrogenase, chloroplast / phytoene desaturase (PDS) (R04787_c_Night)
   Phytofluene Night ⇌ zeta-Carotene Night  (cytosol Night)

2643. zeta-carotene desaturase (ZDS1) / carotene 7,8-desaturase (R04798_c_Night)
   zeta-Carotene Night → Neurosporene Night + Hydrogen Night  (cytosol Night)

2644. lycopene epsilon cyclase (R06960_c_Night)
   Neurosporene Night → alpha-Zeacarotene Night  (cytosol Night)

2645. zeta-carotene desaturase (ZDS1) / carotene 7,8-desaturase (R06961_c_Night)
   alpha-Zeacarotene Night → delta-Carotene Night  (cytosol Night)

2646. lycopene beta cyclase (LYC) (R06962_c_Night)
   delta-Carotene Night → alpha-Carotene Night  (cytosol Night)

2647. LUT2 (LUTEIN DEFICIENT 2); lycopene epsilon cyclase (R07840_c_Night)
   delta-Carotene Night → epsilon-Carotene Night  (cytosol Night)

2648. terpene synthase/cyclase family protein (R05765_c_Night)
   Geranyl diphosphate Night → (-)-alpha-Pinene Night + Pyrophosphate_c Night  (cytosol Night)

2649. terpene synthase/cyclase family protein (R05766_c_Night)
   Geranyl diphosphate Night → (-)-beta-Pinene Night + Pyrophosphate_c Night  (cytosol Night)

2650. ATIPT6 (Arabidopsis thaliana isopentenyltransferase 6); adenylate dimethylallyltransferase  [SP:tr:Q9C6L1_ARATH] (R08051_c_Night)
   ATP_c Night + Dimethylallyl diphosphate Night → Isopentenyladenosine-5'-triphosphate Night + Pyrophosphate_c Night  (cytosol Night)

2651. CYP735A2 (cytochrome P450, family 735, subfamily A, polypeptide 2); oxygen binding  [SP:tr:Q9ZW95_ARATH] (R08053_c_Night)
   Reduced flavoprotein Night + Isopentenyladenosine-5'-triphosphate Night + Oxygen_c Night → Oxidized flavoprotein Night + trans-Zeatin riboside triphosphate Night + H2O_c Night  (cytosol Night)

2652. shikimate kinase family protein (R01737_c_Night)
   D-Gluconic acid Night + ATP_c Night → 6-Phospho-D-gluconate Night + ADP_c Night  (cytosol Night)

2653. homoserine kinase (HSK) (R01771_c_Night)
   L-Homoserine Night + ATP_c Night → ADP_c Night + O-Phospho-L-homoserine Night  (cytosol Night)

2654. pfkB type carbohydrate kinase protein family (R01909_c_Night)
   Pyridoxine Night + ATP_c Night → Pyridoxine phosphate Night + ADP_c Night  (cytosol Night)

2655. hexokinase, putative (R01961_c_Night)
   D-Glucosamine Night + ATP_c Night → ADP_c Night + D-Glucosamine 6-phosphate Night  (cytosol Night)

2656. mevalonate kinase (R02245_c_Night)
   ATP_c Night + (R)-Mevalonate Night → (R)-5-Phosphomevalonate Night + ADP_c Night  (cytosol Night)

2657. GHMP kinase family protein (R03245_c_Night)
   ATP_c Night + (R)-5-Phosphomevalonate Night → ADP_c Night + (R)-5-Diphosphomevalonate Night  (cytosol Night)

2658. shikimate kinase, putative (R02412_c_Night)
   Shikimate Night + ATP_c Night → Shikimate 3-phosphate Night + ADP_c Night  (cytosol Night)

2659. pfkB type carbohydrate kinase protein family (R02493_c_Night)
   Pyridoxamine Night + ATP_c Night → Pyridoxamine phosphate Night + ADP_c Night  (cytosol Night)

2660. tRNA synthetase class I (W and Y) family protein (R02918_c_Night)
   ATP_c Night + L-Tyrosine Night + tRNA(Tyr)_c Night → AMP_c Night + L-Tyrosyl-tRNA(Tyr)_c Night + Pyrophosphate_c Night  (cytosol Night)

2661. biotin synthase (BioB) (BIO2) (R01078N_c_Night)
   Dethiobiotin Night → Biotin_c Night  (cytosol Night)

2662. Dethiobiotin:sulfur sulfurtransferase (R01078_c_Night)
   Dethiobiotin Night + 2 S-Adenosyl-L-methionine Night → 2 5'-Deoxyadenosine Night + Biotin_c Night + 2 L-Methionine Night  (cytosol Night)

2663. xyloglucan fucosyltransferase, putative (FUT7) (R00890_c_Night)
   GDP-mannose Night → GDP Night  (cytosol Night)

2664. GME (GDP-D-MANNOSE 3',5'-EPIMERASE), GDP-mannose 3,5-epimerase, NAD binding , catalytic (R00889_c_Night)
   GDP-mannose Night ⇌ GDP-L-galactose Night  (cytosol Night)

2665. GME (GDP-D-MANNOSE 3',5'-EPIMERASE); GDP-mannose 3,5-epimerase/ NAD binding / catalytic (R07673_c_Night)
   GDP-L-gulose Night ⇌ GDP-L-galactose Night  (cytosol Night)

2666. GME (GDP-D-MANNOSE 3',5'-EPIMERASE); GDP-mannose 3,5-epimerase/ NAD binding / catalytic (R07672_c_Night)
   GDP-mannose Night ⇌ GDP-L-gulose Night  (cytosol Night)

2667. adenosylmethionine decarboxylase family protein (R00178_c_Night)
   S-Adenosyl-L-methionine Night → S-Adenosylmethioninamine Night + CO2_c Night  (cytosol Night)

2668. spermidine synthase 1 (SPDSYN1) / putrescine aminopropyltransferase 1 (R01920_c_Night)
   Putrescine Night + S-Adenosylmethioninamine Night → Spermidine Night + 5'-Methylthioadenosine Night  (cytosol Night)

2669. spermidine synthase 1 (SPDSYN1) / putrescine aminopropyltransferase 1 (R02869_c_Night)
   S-Adenosylmethioninamine Night + Spermidine Night ⇌ Spermine Night + 5'-Methylthioadenosine Night  (cytosol Night)

2670. SPDS1 (SPERMIDINE SYNTHASE 1) (R08359_c_Night)
   Cadaverine Night + S-Adenosylmethioninamine Night → Aminopropylcadaverine Night + 5'-Methylthioadenosine Night  (cytosol Night)

2671. 1-aminocyclopropane-1-carboxylate synthase 2 / ACC synthase 2 (ACS2) (ACC1) (R00179_c_Night)
   S-Adenosyl-L-methionine Night → 1-Aminocyclopropane-1-carboxylate Night + 5'-Methylthioadenosine Night  (cytosol Night)

2672. steroid sulfotransferase, putative (R02435_c_Night)
   2-Aminoacrylate Night + 3'-Phosphoadenylyl sulfate Night → Adenosine 3',5'-bisphosphate Night + L-Cysteate Night  (cytosol Night)

2673. glutamate decarboxylase 2 (GAD 2) (R01682_c_Night)
   L-Cysteate Night → Taurine Night + CO2_c Night  (cytosol Night)

2674. gamma-glutamyltranspeptidase family protein (R01687_c_Night)
   (5-L-Glutamyl)-peptide Night + Taurine Night → 5-L-Glutamyl-taurine Night + Peptide Night  (cytosol Night)

2675. pyridoxal-5'-phosphate-dependent enzyme, beta family protein (R03132_c_Night)
   O-Acetyl-L-serine Night + Thiosulfate Night → S-Sulfo-L-cysteine Night + Acetate_c Night  (cytosol Night)

2676. pyridoxal-5'-phosphate-dependent enzyme, beta family protein (R03601_c_Night)
   O-Acetyl-L-serine Night + Selenide Night → Selenocysteine Night + Acetate_c Night  (cytosol Night)

2677. cystathionine gamma-synthase, chloroplast / O-succinylhomoserine (Thiol)-lyase (CGS) (R04944_c_Night)
   O-Phosphorylhomoserine Night + Selenocysteine Night → Orthophosphate_c Night + Selenocystathionine Night  (cytosol Night)

2678. cystathionine gamma-synthase, chloroplast / O-succinylhomoserine (Thiol)-lyase (CGS) (R04945_c_Night)
   O-Acetylhomoserine Night + Selenocysteine Night → Acetate_c Night + Selenocystathionine Night  (cytosol Night)

2679. cystathionine gamma-synthase, chloroplast / O-succinylhomoserine (Thiol)-lyase (CGS) (R04946_c_Night)
   O-Succinylhomoserine Night + Selenocysteine Night → Selenocystathionine Night + Succinate_c Night  (cytosol Night)

2680. glutamine-tRNA ligase, putative / glutaminyl-tRNA synthetase, putative / GlnRS, putative (R03652N_c_Night)
   ATP_c Night + L-Glutamine_c Night + tRNA(Gln)_c Night → AMP_c Night + Glutaminyl-tRNA(Gln)_c Night + Pyrophosphate_c Night  (cytosol Night)

2681. acetyl-CoA C-acyltransferase, putative / 3-ketoacyl-CoA thiolase, putative (R00238_x_Night)
   2 Acetyl-CoA Night ⇌ Acetoacetyl-CoA Night + CoA_x Night  (peroxisome Night)

2682. 3-hydroxyacyl-CoA dehydrogenase (R01975_x_Night)
   NAD+_x Night + (S)-3-Hydroxybutanoyl-CoA Night ⇌ Acetoacetyl-CoA Night + NADH_x Night  (peroxisome Night)

2683. malate dehydrogenase, glyoxysomal, putative (R00342_x_Night)
   NAD+_x Night + (S)-Malate_x Night ⇌ H+_x Night + NADH_x Night + Oxaloacetate_x Night  (peroxisome Night)

2684. formate dehydrogenase (FDH) (R00519_x_Night)
   Formate Night + NAD+_x Night ⇌ CO2 Night + H+_x Night + NADH_x Night  (peroxisome Night)

2685. hydroxypyruvate reductase (R01388_x_Night)
   D-Glycerate_x Night + NAD+_x Night ⇌ H+_x Night + Hydroxypyruvate Night + NADH_x Night  (peroxisome Night)

2686. 3-hydroxyacyl-CoA dehydrogenase (R04737_x_Night)
   NAD+_x Night + (S)-3-Hydroxyhexadecanoyl-CoA Night ⇌ 3-Oxopalmitoyl-CoA Night + NADH_x Night  (peroxisome Night)

2687. acetyl-CoA C-acyltransferase, putative / 3-ketoacyl-CoA thiolase, putative (R03991_x_Night)
   Acetyl-CoA Night + Tetradecanoyl-CoA Night ⇌ 3-Oxopalmitoyl-CoA Night + CoA_x Night  (peroxisome Night)

2688. acetyl-CoA C-acyltransferase, putative / 3-ketoacyl-CoA thiolase, putative (R01177_x_Night)
   Acetyl-CoA Night + Butanoyl-CoA Night ⇌ 3-Oxohexanoyl-CoA Night + CoA_x Night  (peroxisome Night)

2689. 3-hydroxyacyl-CoA dehydrogenase (R04748_x_Night)
   NAD+_x Night + (S)-Hydroxyhexanoyl-CoA Night ⇌ 3-Oxohexanoyl-CoA Night + NADH_x Night  (peroxisome Night)

2690. 3-hydroxyacyl-CoA dehydrogenase (R04739_x_Night)
   NAD+_x Night + (S)-3-Hydroxytetradecanoyl-CoA Night ⇌ 3-Oxotetradecanoyl-CoA Night + NADH_x Night  (peroxisome Night)

2691. acetyl-CoA C-acyltransferase, putative / 3-ketoacyl-CoA thiolase, putative (R03858_x_Night)
   Acetyl-CoA Night + Lauroyl-CoA Night ⇌ 3-Oxotetradecanoyl-CoA Night + CoA_x Night  (peroxisome Night)

2692. long-chain-fatty-acid--CoA ligase / long-chain acyl-CoA synthetase (LACS6) (R01280_x_Night)
   ATP_x Night + CoA_x Night + Hexadecanoic acid_x Night ⇌ AMP_x Night + Palmitoyl-CoA Night + Pyrophosphate_x Night  (peroxisome Night)

2693. acyl-CoA oxidase (R01279_x_Night)
   Palmitoyl-CoA Night + Oxygen_x Night → trans-Hexadec-2-enoyl-CoA Night + H2O2_x Night  (peroxisome Night)

2694. CAT3 (R00009_x_Night)
   2 H2O2_x Night → 2 H2O_x Night + Oxygen_x Night  (peroxisome Night)

2695. citrate synthase, glyoxysomal, putative (R00351_x_Night)
   Acetyl-CoA Night + H2O_x Night + Oxaloacetate_x Night → Citrate_x Night + CoA_x Night  (peroxisome Night)

2696. aconitate hydratase, cytoplasmic, putative / citrate hydro-lyase/aconitase, putative (R01325_x_Night)
   Citrate_x Night ⇌ cis-Aconitate Night + H2O_x Night  (peroxisome Night)

2697. malate synthase, putative (R00472_x_Night)
   Glyoxylate Night + Acetyl-CoA Night + H2O_x Night → CoA_x Night + (S)-Malate_x Night  (peroxisome Night)

2698. acetyl-CoA C-acyltransferase, putative / 3-ketoacyl-CoA thiolase, putative (R03778_x_Night)
   Acetyl-CoA Night + Octanoyl-CoA Night ⇌ 3-Oxodecanoyl-CoA Night + CoA_x Night  (peroxisome Night)

2699. 3-hydroxyacyl-CoA dehydrogenase (R04743_x_Night)
   NAD+_x Night + (S)-Hydroxydecanoyl-CoA Night ⇌ 3-Oxodecanoyl-CoA Night + NADH_x Night  (peroxisome Night)

2700. 3-hydroxyacyl-CoA dehydrogenase (R04741_x_Night)
   NAD+_x Night + (S)-3-Hydroxydodecanoyl-CoA Night ⇌ 3-Oxododecanoyl-CoA Night + NADH_x Night  (peroxisome Night)

2701. acetyl-CoA C-acyltransferase, putative / 3-ketoacyl-CoA thiolase, putative (R04742_x_Night)
   Decanoyl-CoA Night + Acetyl-CoA Night ⇌ 3-Oxododecanoyl-CoA Night + CoA_x Night  (peroxisome Night)

2702. acetyl-CoA C-acyltransferase, putative / 3-ketoacyl-CoA thiolase, putative (R04747_x_Night)
   Hexanoyl-CoA Night + Acetyl-CoA Night ⇌ 3-Oxooctanoyl-CoA Night + CoA_x Night  (peroxisome Night)

2703. 3-hydroxyacyl-CoA dehydrogenase (R04745_x_Night)
   NAD+_x Night + (S)-Hydroxyoctanoyl-CoA Night ⇌ 3-Oxooctanoyl-CoA Night + NADH_x Night  (peroxisome Night)

2704. aconitate hydratase, cytoplasmic, putative / citrate hydro-lyase/aconitase, putative (R01900_x_Night)
   H2O_x Night + cis-Aconitate Night ⇌ Isocitrate_x Night  (peroxisome Night)

2705. isocitrate lyase, putative (R00479_x_Night)
   Isocitrate_x Night → Glyoxylate Night + Succinate_x Night  (peroxisome Night)

2706. serine-glyoxylate aminotransferase-related (R00588_x_Night)
   Glyoxylate Night + L-Serine_x Night → Hydroxypyruvate Night + Glycine_x Night  (peroxisome Night)

2707. alanine transaminase (R00372_x_Night)
   2-Oxoglutarate_x Night + Glycine_x Night ⇌ Glyoxylate Night + L-Glutamate_x Night  (peroxisome Night)

2708. enoyl-CoA hydratase/isomerase family protein (R03026_x_Night)
   Crotonoyl-CoA Night + H2O_x Night ⇌ (S)-3-Hydroxybutanoyl-CoA Night  (peroxisome Night)

2709. enoyl-CoA hydratase/isomerase family protein (R04170_x_Night)
   (S)-3-Hydroxydodecanoyl-CoA Night ⇌ 2-trans-Dodecenoyl-CoA Night + H2O_x Night  (peroxisome Night)

2710. enoyl-CoA hydratase/isomerase family protein (R04738_x_Night)
   (S)-3-Hydroxyhexadecanoyl-CoA Night ⇌ H2O_x Night + trans-Hexadec-2-enoyl-CoA Night  (peroxisome Night)

2711. enoyl-CoA hydratase/isomerase family protein (R04740_x_Night)
   (S)-3-Hydroxytetradecanoyl-CoA Night ⇌ H2O_x Night + trans-Tetradec-2-enoyl-CoA Night  (peroxisome Night)

2712. enoyl-CoA hydratase/isomerase family protein (R04744_x_Night)
   (S)-Hydroxydecanoyl-CoA Night ⇌ trans-Dec-2-enoyl-CoA Night + H2O_x Night  (peroxisome Night)

2713. enoyl-CoA hydratase/isomerase family protein (R04746_x_Night)
   (S)-Hydroxyoctanoyl-CoA Night ⇌ H2O_x Night + trans-Oct-2-enoyl-CoA Night  (peroxisome Night)

2714. enoyl-CoA hydratase/isomerase family protein (R04749_x_Night)
   (S)-Hydroxyhexanoyl-CoA Night ⇌ trans-Hex-2-enoyl-CoA Night + H2O_x Night  (peroxisome Night)

2715. (S)-2-hydroxy-acid oxidase, peroxisomal, putative / glycolate oxidase, putative / short chain alpha-hydroxy acid oxidase, putative (R00475_x_Night)
   Glycolate_x Night + Oxygen_x Night → Glyoxylate Night + H2O2_x Night  (peroxisome Night)

2716. acyl-CoA oxidase, putative (R01175N_x_Night)
   Butanoyl-CoA Night + Oxygen_x Night → Crotonoyl-CoA Night + H2O2_x Night  (peroxisome Night)

2717. acyl-CoA oxidase, putative (R03777N_x_Night)
   Octanoyl-CoA Night + Oxygen_x Night → trans-Oct-2-enoyl-CoA Night + H2O2_x Night  (peroxisome Night)

2718. acyl-CoA oxidase, putative (R03857N_x_Night)
   Lauroyl-CoA Night + Oxygen_x Night → 2-trans-Dodecenoyl-CoA Night + H2O2_x Night  (peroxisome Night)

2719. acyl-CoA oxidase, putative (R03990N_x_Night)
   Tetradecanoyl-CoA Night + Oxygen_x Night → trans-Tetradec-2-enoyl-CoA Night + H2O2_x Night  (peroxisome Night)

2720. acyl-CoA oxidase, putative (R04751N_x_Night)
   Hexanoyl-CoA Night + Oxygen_x Night → H2O2_x Night + trans-Hex-2-enoyl-CoA Night  (peroxisome Night)

2721. acyl-CoA oxidase, putative (R04754N_x_Night)
   Decanoyl-CoA Night + Oxygen_x Night → H2O2_x Night + trans-Dec-2-enoyl-CoA Night  (peroxisome Night)

2722. malate dehydrogenase [NADP], chloroplast, putative (R00343_m_Night)
   NADP+ Night + (S)-Malate_m Night → H+_m Night + NADPH Night + Oxaloacetate_m Night  (mitochondrion Night) Closed in the default model.

2723. isocitrate dehydrogenase [NADP+], putative mitochondrial (R00267_m_Night)
   Isocitrate Night + NADP+ Night ⇌ NADPH Night + 2-Oxoglutarate_m Night + CO2_m Night + H+_m Night  (mitochondrion Night)

2724. aspartate aminotransferase, mitochondrial / transaminase A (ASP1) (R00355_m_Night)
   2-Oxoglutarate_m Night + L-Aspartate_m Night ⇌ L-Glutamate_m Night + Oxaloacetate_m Night  (mitochondrion Night)

2725. glutamate dehydrogenase, putative, mitochondrial (R00243_m_Night)
   H2O_m Night + L-Glutamate_m Night + NAD+ Night → 2-Oxoglutarate_m Night + H+_m Night + NADH Night + NH3_m Night  (mitochondrion Night)

2726. 2-oxoglutarate dehydrogenase E1 component, putative / oxoglutarate decarboxylase, putative / alpha-ketoglutaric dehydrogenase, putative (R00621_m_Night)
   2-Oxoglutarate_m Night + Thiamin diphosphate_m Night → 3-Carboxy-1-hydroxypropyl-ThPP Night + CO2_m Night  (mitochondrion Night)

2727. 2-oxoglutarate dehydrogenase E1 component, putative / oxoglutarate decarboxylase, putative / alpha-ketoglutaric dehydrogenase, putative (R03316N_m_Night)
   Enzyme N6-(lipoyl)lysine Night + 3-Carboxy-1-hydroxypropyl-ThPP Night → Thiamin diphosphate_m Night + [Dihydrolipoyllysine-residue succinyltransferase]S-succinyldihydrolipoyllysine Night  (mitochondrion Night)

2728. 2-oxoacid dehydrogenase family protein (R02570N_m_Night)
   Succinyl-CoA Night ⇌ [Dihydrolipoyllysine-residue succinyltransferase]S-succinyldihydrolipoyllysine Night + CoA_m Night  (mitochondrion Night)

2729. pyruvate dehydrogenase E1 component alpha subunit, mitochondrial, putative (R00209_m_Night)
   NAD+ Night + CoA_m Night + Pyruvate_m Night → Acetyl-CoA Night + NADH Night + CO2_m Night  (mitochondrion Night)

2730. acetyl-CoA synthetase (acetate-CoA ligase), putative (R00236_m_Night)
   Acetyl adenylate Night + CoA_m Night ⇌ AMP_m Night + Acetyl-CoA Night  (mitochondrion Night)

2731. acetyl-CoA C-acyltransferase, putative / 3-ketoacyl-CoA thiolase, putative (R00238_m_Night)
   2 Acetyl-CoA Night ⇌ Acetoacetyl-CoA Night + CoA_m Night  (mitochondrion Night)

2732. succinyl-CoA synthetase (R00405_m_Night)
   ATP_m Night + CoA_m Night + Succinate_m Night ⇌ ADP_m Night + Orthophosphate_m Night + Succinyl-CoA Night  (mitochondrion Night)

2733. RN04_m_Night
   2.4 ADP_m Night + H+_m Night + NADH Night + 2.4 Orthophosphate_m Night + 0.5 Oxygen_m Night → 2.4 ATP_m Night + H2O_m Night + NAD+ Night  (mitochondrion Night)

2734. glutamate-ammonia ligase (EC 6.3.1.2) precursor, chloroplast (clone lambdaAtgsl1) (pir||S18600); chloroplast and mitochondrial (R00253_m_Night)
   ATP_m Night + L-Glutamate_m Night + NH3_m Night → ADP_m Night + L-Glutamine_m Night + Orthophosphate_m Night  (mitochondrion Night)

2735. RN05_m_Night
   1.5 ADP_m Night + FADH2 Night + 1.5 Orthophosphate_m Night + 0.5 Oxygen_m Night → 1.5 ATP_m Night + FAD Night + H2O_m Night  (mitochondrion Night)

2736. acetyl-CoA synthetase (acetate-CoA ligase), putative (R00316_m_Night)
   ATP_m Night + Acetate_m Night ⇌ Acetyl adenylate Night + Pyrophosphate_m Night  (mitochondrion Night)

2737. carbamoyl-phosphate synthase family protein (R00575_m_Night)
   2 ATP_m Night + H2O_m Night + HCO3- Night + L-Glutamine_m Night → Carbamoyl phosphate Night + 2 ADP_m Night + L-Glutamate_m Night + Orthophosphate_m Night  (mitochondrion Night)

2738. ornithine carbamoyltransferase, chloroplast / ornithine transcarbamylase / OTCase (OTC) (R01398_m_Night)
   Carbamoyl phosphate Night + L-Ornithine_m Night ⇌ L-Citrulline_m Night + Orthophosphate_m Night  (mitochondrion Night)